A KEGG organism pathway
Organism: Microtus oregoni (creeping vole) (Eukaryotes > Animals > Mammals > Rodents) (part 1 of 3)
Genes are placed on KEGG's reference pathway by orthology. The organism may not use every step.

Reaction sequence 1:
1) Acetyl-CoA <=> Acetoacetyl-CoA. 2 Acetyl-CoA <=> CoA + Acetoacetyl-CoA (R00238, EC 2.3.1.16, 2.3.1.9). Catalysed by acetyl-CoA C-acetyltransferase: Acat1 (121438344), 121466390, 121466391; acetyl-CoA acyltransferase 2: Acaa2 (121438798); acetyl-CoA acyltransferase: 121439638; acetyl-CoA acyltransferase 1: 121464316, 121464356.
2) Acetoacetyl-CoA + Acetyl-CoA <=> (S)-3-Hydroxy-3-methylglutaryl-CoA. (S)-3-Hydroxy-3-methylglutaryl-CoA + CoA <=> Acetyl-CoA + H2O + Acetoacetyl-CoA (R01978, EC 2.3.3.10). Catalysed by hydroxymethylglutaryl-CoA synthase: Hmgcs2 (121438052), Hmgcs1 (121444548).
3) (S)-3-Hydroxy-3-methylglutaryl-CoA <=> (R)-Mevalonate. (R)-Mevalonate + CoA + 2 NADP+ <=> (S)-3-Hydroxy-3-methylglutaryl-CoA + 2 NADPH + 2 H+ (R02082, EC 1.1.1.34). Catalysed by hydroxymethylglutaryl-CoA reductase (NADPH): Hmgcr (121455744).
4) (R)-Mevalonate <=> (R)-5-Phosphomevalonate. ATP + (R)-Mevalonate <=> ADP + (R)-5-Phosphomevalonate (R02245, EC 2.7.1.36). Catalysed by mevalonate kinase: Mvk (121446070).
5) (R)-5-Phosphomevalonate <=> (R)-5-Diphosphomevalonate. ATP + (R)-5-Phosphomevalonate <=> ADP + (R)-5-Diphosphomevalonate (R03245, EC 2.7.4.2). Catalysed by phosphomevalonate kinase: Pmvk (121450783).
6) (R)-5-Diphosphomevalonate <=> Isopentenyl diphosphate. ATP + (R)-5-Diphosphomevalonate <=> ADP + Orthophosphate + Isopentenyl diphosphate + CO2 (R01121, EC 4.1.1.33). Catalysed by diphosphomevalonate decarboxylase: Mvd (121447216).
7) Isopentenyl diphosphate <=> Dimethylallyl diphosphate (R01123, EC 5.3.3.2). Catalysed by isopentenyl-diphosphate Delta-isomerase: 121432731, Idi2 (121432757).

Reaction sequence 2 (genes listed for only part of it):
1) Glycine <=> 5-Aminolevulinate. Succinyl-CoA + Glycine <=> 5-Aminolevulinate + CoA + CO2 (R00830, EC 2.3.1.37). Catalysed by 5-aminolevulinate synthase: Alas2 (121445007), 121445036, Alas1 (121464373).
2) 5-Aminolevulinate <=> Porphobilinogen. 2 5-Aminolevulinate <=> Porphobilinogen + 2 H2O (R00036, EC 4.2.1.24). Catalysed by porphobilinogen synthase: Alad (121433753).
3) Porphobilinogen <=> Hydroxymethylbilane. 4 Porphobilinogen + H2O <=> Hydroxymethylbilane + 4 Ammonia (R00084, EC 2.5.1.61). Catalysed by hydroxymethylbilane synthase: Hmbs (121438246).
4) Hydroxymethylbilane <=> Uroporphyrinogen III. Hydroxymethylbilane <=> Uroporphyrinogen III + H2O (R03165, EC 4.2.1.75). Catalysed by uroporphyrinogen-III synthase: Uros (121457511).
5) Uroporphyrinogen III <=> Coproporphyrinogen III. Uroporphyrinogen III <=> Coproporphyrinogen III + 4 CO2 (R03197, EC 4.1.1.37). Catalysed by uroporphyrinogen decarboxylase: Urod (121448346).
6) Coproporphyrinogen III <=> Protoporphyrinogen IX. Coproporphyrinogen III + Oxygen <=> Protoporphyrinogen IX + 2 CO2 + 2 H2O (R03220, EC 1.3.3.3). Catalysed by coproporphyrinogen III oxidase: Cpox (121461984).
7) Protoporphyrinogen IX <=> Protoporphyrin. Reaction R03222. No gene is listed for this step.
8) Protoporphyrin <=> Heme. Reaction R00310. No gene is listed for this step.

Reaction sequence 3:
1) Dimethylallyl diphosphate + Isopentenyl diphosphate <=> Geranyl diphosphate. Dimethylallyl diphosphate + Isopentenyl diphosphate <=> Diphosphate + Geranyl diphosphate (R01658, EC 2.5.1.1). Catalysed by farnesyl diphosphate synthase: Fdps (121450614); geranylgeranyl diphosphate synthase, type III: 121432669, Ggps1 (121432713).
2) Geranyl diphosphate + Isopentenyl diphosphate <=> trans,trans-Farnesyl diphosphate. Geranyl diphosphate + Isopentenyl diphosphate <=> Diphosphate + trans,trans-Farnesyl diphosphate (R02003, EC 2.5.1.10). Catalysed by farnesyl diphosphate synthase: Fdps; geranylgeranyl diphosphate synthase, type III: 121432669, Ggps1.
3) trans,trans-Farnesyl diphosphate + Isopentenyl diphosphate <=> Geranylgeranyl diphosphate. trans,trans-Farnesyl diphosphate + Isopentenyl diphosphate <=> Diphosphate + Geranylgeranyl diphosphate (R02061, EC 2.5.1.29). Catalysed by geranylgeranyl diphosphate synthase, type III: 121432669, Ggps1.

Reaction sequence 4 (genes listed for only part of it):
1) trans,trans-Farnesyl diphosphate <=> Presqualene diphosphate. 2 trans,trans-Farnesyl diphosphate <=> Diphosphate + Presqualene diphosphate (R00702, EC 2.5.1.21). Catalysed by farnesyl-diphosphate farnesyltransferase: Fdft1 (121456447).
2) Presqualene diphosphate <=> Squalene. Presqualene diphosphate + NADPH + H+ <=> Diphosphate + Squalene + NADP+ (R02872, EC 2.5.1.21). Catalysed by farnesyl-diphosphate farnesyltransferase: Fdft1.
3) Squalene <=> (S)-2,3-Epoxysqualene. Squalene + Oxygen + [Reduced NADPH---hemoprotein reductase] <=> (S)-2,3-Epoxysqualene + [Oxidized NADPH---hemoprotein reductase] + H2O (R02874, EC 1.14.14.17). Catalysed by squalene monooxygenase: Sqle (121461493).
4) (S)-2,3-Epoxysqualene <=> Lanosterol (R03199, EC 5.4.99.7). Catalysed by lanosterol synthase: Lss (121435496).
5) Lanosterol <=> 4,4-Dimethyl-5alpha-cholesta-8,14,24-trien-3beta-ol. Lanosterol + 3 [Reduced NADPH---hemoprotein reductase] + 3 Oxygen <=> 4,4-Dimethyl-5alpha-cholesta-8,14,24-trien-3beta-ol + Formate + 3 [Oxidized NADPH---hemoprotein reductase] + 4 H2O (R05640, EC 1.14.14.154). Catalysed by sterol 14alpha-demethylase: 121463334.
6) 4,4-Dimethyl-5alpha-cholesta-8,14,24-trien-3beta-ol <=> 14-Demethyllanosterol. 14-Demethyllanosterol + NADP+ <=> 4,4-Dimethyl-5alpha-cholesta-8,14,24-trien-3beta-ol + NADPH + H+ (R05639, EC 1.3.1.70). Catalysed by Delta14-sterol reductase: Tm7sf2 (121454158); Delta14-sterol reductase (lamin-B receptor): Lbr (121435914).
7) 14-Demethyllanosterol <=> 4alpha-Methylzymosterol-4-carboxylate. 14-Demethyllanosterol + 6 Ferrocytochrome b5 + 3 Oxygen + 6 H+ <=> 4alpha-Methylzymosterol-4-carboxylate + 6 Ferricytochrome b5 + 4 H2O (R07509, EC 1.14.18.9). Catalysed by methylsterol monooxygenase: 121457492, Msmo1 (121462767).
8) 4alpha-Methylzymosterol-4-carboxylate <=> 3-Keto-4-methylzymosterol. 4alpha-Methylzymosterol-4-carboxylate + NADP+ <=> 3-Keto-4-methylzymosterol + NADPH + H+ + CO2 (R07494, EC 1.1.1.170). Catalysed by sterol-4alpha-carboxylate 3-dehydrogenase (decarboxylating): 121440229, 121440453.
9) 3-Keto-4-methylzymosterol <=> 4alpha-Methylzymosterol. 3-Keto-4-methylzymosterol + NADPH + H+ <=> 4alpha-Methylzymosterol + NADP+ (R07495, EC 1.1.1.270). Catalysed by 17beta-estradiol 17-dehydrogenase / 3beta-hydroxysteroid 3-dehydrogenase: 121441976, 121455259.
10) 4alpha-Methylzymosterol <=> 4alpha-Carboxy-5alpha-cholesta-8,24-dien-3beta-ol. 4alpha-Methylzymosterol + 6 Ferrocytochrome b5 + 3 Oxygen + 6 H+ <=> 4alpha-Carboxy-5alpha-cholesta-8,24-dien-3beta-ol + 6 Ferricytochrome b5 + 4 H2O (R12403, EC 1.14.18.9). Catalysed by methylsterol monooxygenase: 121457492, Msmo1.
11) 4alpha-Carboxy-5alpha-cholesta-8,24-dien-3beta-ol <=> Zymosterone. 4alpha-Carboxy-5alpha-cholesta-8,24-dien-3beta-ol + NADP+ <=> Zymosterone + NADPH + H+ + CO2 (R12404, EC 1.1.1.170). Catalysed by sterol-4alpha-carboxylate 3-dehydrogenase (decarboxylating): 121440229, 121440453.
12) Zymosterone <=> Zymosterol. Zymosterone + NADPH + H+ <=> Zymosterol + NADP+ (R12405, EC 1.1.1.270). Catalysed by 17beta-estradiol 17-dehydrogenase / 3beta-hydroxysteroid 3-dehydrogenase: 121441976, 121455259.
13) Zymosterol <=> Fecosterol. Reaction R04427. No gene is listed for this step.
14) Fecosterol => Episterol. Reaction R07497. No gene is listed for this step.
15) Episterol <=> 5-Dehydroepisterol. Episterol + 2 Ferrocytochrome b5 + Oxygen + 2 H+ <=> 5-Dehydroepisterol + 2 Ferricytochrome b5 + 2 H2O (R07491, EC 1.14.19.20). Catalysed by Delta7-sterol 5-desaturase: Sc5d (121451721).
16) 5-Dehydroepisterol <=> Ergosta-5,7,22,24(28)-tetraen-3beta-ol. Reaction R07506. No gene is listed for this step.
17) Ergosta-5,7,22,24(28)-tetraen-3beta-ol <=> Ergosterol. Reaction R05641. No gene is listed for this step.
18) Ergosterol => Vitamin D2. Ergosterol + hn <=> Vitamin D2 (R03677). Non-enzymatic.

Reaction sequence 5 (genes listed for only part of it):
1) D-Ribulose 1,5-bisphosphate <=> 2-Phosphoglycolate + 3-Phospho-D-glycerate. Reaction R03140. No gene is listed for this step.
2) 2-Phosphoglycolate <=> Glycolate. 2-Phosphoglycolate + H2O <=> Glycolate + Orthophosphate (R01334, EC 3.1.3.18). Catalysed by phosphoglycolate phosphatase: Pgp (121463625).
3) Glycolate + Oxygen <=> Glyoxylate + Hydrogen peroxide (R00475, EC 1.1.3.15). Catalysed by (S)-2-hydroxy-acid oxidase: Hao2 (121438016), Hao1 (121460315).
4) Hydrogen peroxide <=> Oxygen. 2 Hydrogen peroxide <=> Oxygen + 2 H2O (R00009, EC 1.11.1.6). Catalysed by catalase: Cat (121465641).
5) From the product of step 3: Glyoxylate + L-Glutamate <=> 2-Oxoglutarate + Glycine. Glycine + 2-Oxoglutarate <=> Glyoxylate + L-Glutamate (R00372, EC 2.6.1.44). Catalysed by alanine-glyoxylate transaminase / (R)-3-amino-2-methylpropionate-pyruvate transaminase: Agxt2 (121432992); alanine-glyoxylate transaminase / serine-glyoxylate transaminase / serine-pyruvate transaminase: 121446697.
- Alternative to step 5: Glyoxylate => Glycine. L-Alanine + Glyoxylate <=> Pyruvate + Glycine (R00369, EC 2.6.1.44). Catalysed by alanine-glyoxylate transaminase / (R)-3-amino-2-methylpropionate-pyruvate transaminase: Agxt2; alanine-glyoxylate transaminase / serine-glyoxylate transaminase / serine-pyruvate transaminase: 121446697.
6) Glycine <=> L-Serine. 5,10-Methylenetetrahydrofolate + Glycine + H2O <=> Tetrahydrofolate + L-Serine (R00945, EC 2.1.2.1). Catalysed by glycine hydroxymethyltransferase: Shmt1 (121457168), Shmt2 (121462101).
7) L-Serine + Glyoxylate <=> Hydroxypyruvate + Glycine (R00588, EC 2.6.1.45). Catalysed by alanine-glyoxylate transaminase / serine-glyoxylate transaminase / serine-pyruvate transaminase: 121446697.
8) Hydroxypyruvate <=> D-Glycerate. D-Glycerate + NAD+ <=> Hydroxypyruvate + NADH + H+ (R01388, EC 1.1.1.81). Catalysed by glyoxylate/hydroxypyruvate reductase: Grhpr (121458443). Alternatively: D-Glycerate + NADP+ <=> Hydroxypyruvate + NADPH + H+ (R01392, EC 1.1.1.79, 1.1.1.81). Catalysed by glyoxylate/hydroxypyruvate reductase: Grhpr.
9) D-Glycerate <=> 3-Phospho-D-glycerate. Reaction R01514. No gene is listed for this step.
10) From the product of step 7: Glycine <=> Ammonia. Glycine + Tetrahydrofolate + NAD+ <=> 5,10-Methylenetetrahydrofolate + Ammonia + CO2 + NADH + H+ (R01221, EC 1.4.1.27). Catalysed by glycine cleavage system P protein (glycine dehydrogenase): Gldc (121454163); dihydrolipoyl dehydrogenase: Dld (121452301); glycine cleavage system T protein (aminomethyltransferase): Amt (121464310); glycine cleavage system H protein: Gcsh (121447168).

Reaction sequence 6 (genes listed for only part of it):
1) Ammonia <=> L-Glutamine. ATP + L-Glutamate + Ammonia <=> ADP + Orthophosphate + L-Glutamine (R00253, EC 6.3.1.2). Catalysed by glutamine synthetase: Glul (121455041).
2) L-Glutamine <=> Carbamoyl phosphate. 2 ATP + L-Glutamine + HCO3- + H2O <=> 2 ADP + Orthophosphate + L-Glutamate + Carbamoyl phosphate (R00575, EC 6.3.5.5). Catalysed by carbamoyl-phosphate synthase / aspartate carbamoyltransferase / dihydroorotase: 121439634.
3) Carbamoyl phosphate <=> L-Citrulline. Carbamoyl phosphate + L-Ornithine <=> Orthophosphate + L-Citrulline (R01398, EC 2.1.3.3). Catalysed by ornithine carbamoyltransferase: 121442570.
4) L-Citrulline <=> N-(L-Arginino)succinate. ATP + L-Citrulline + L-Aspartate <=> AMP + Diphosphate + N-(L-Arginino)succinate (R01954, EC 6.3.4.5). Catalysed by argininosuccinate synthase: Ass1 (121463022).
5) N-(L-Arginino)succinate <=> L-Arginine. N-(L-Arginino)succinate <=> Fumarate + L-Arginine (R01086, EC 4.3.2.1). Catalysed by argininosuccinate lyase: Asl (121446059).
6) L-Arginine <=> CO2 + Ammonia. Reaction R13308. No gene is listed for this step.

Reaction sequence 7 (genes listed for only part of it):
1) Acetyl-CoA + Oxaloacetate <=> Citrate. Citrate + CoA <=> Acetyl-CoA + H2O + Oxaloacetate (R00351, EC 2.3.3.1). Catalysed by citrate synthase: Cs (121456575).
2) Citrate <=> cis-Aconitate. Citrate <=> cis-Aconitate + H2O (R01325, EC 4.2.1.3). Catalysed by aconitate hydratase: Aco1 (121458431), Aco2 (121461225).
3) cis-Aconitate <=> Isocitrate. Isocitrate <=> cis-Aconitate + H2O (R01900, EC 4.2.1.3). Catalysed by aconitate hydratase: Aco1, Aco2.
4) Isocitrate <=> Glyoxylate. Reaction R00479. No gene is listed for this step.
5) Acetyl-CoA + Glyoxylate => (S)-Malate. Reaction R00472 or R00473 then R10612. No gene is listed for this step.
6) (S)-Malate <=> Oxaloacetate. (S)-Malate + NAD+ <=> Oxaloacetate + NADH + H+ (R00342, EC 1.1.1.37). Catalysed by malate dehydrogenase: Mdh1 (121459479); malate dehydrogenase: Mdh2 (121446527).

Further reactions:
- Obtusifoliol <=> 4alpha-Methyl-5alpha-ergosta-8,14,24(28)-trien-3beta-ol. Obtusifoliol + 3 [Reduced NADPH---hemoprotein reductase] + 3 Oxygen <=> 4alpha-Methyl-5alpha-ergosta-8,14,24(28)-trien-3beta-ol + Formate + 3 [Oxidized NADPH---hemoprotein reductase] + 4 H2O (R05731, EC 1.14.14.154). Catalysed by sterol 14alpha-demethylase: 121463334.
- 4alpha-Methyl-5alpha-ergosta-8,14,24(28)-trien-3beta-ol <=> 4alpha-Methylfecosterol. 4alpha-Methyl-5alpha-ergosta-8,14,24(28)-trien-3beta-ol + NADPH + H+ <=> 4alpha-Methylfecosterol + NADP+ (R07483, EC 1.3.1.70). Catalysed by Delta14-sterol reductase: Tm7sf2.
- 4alpha-Methylfecosterol <=> 24-Methylenelophenol (R07484, EC 5.3.3.5). Catalysed by cholestenol Delta-isomerase: 121442536.
- Delta7-Avenasterol <=> 5-Dehydroavenasterol. Delta7-Avenasterol + 2 Ferrocytochrome b5 + Oxygen + 2 H+ <=> 5-Dehydroavenasterol + 2 Ferricytochrome b5 + 2 H2O (R07486, EC 1.14.19.20). Catalysed by Delta7-sterol 5-desaturase: Sc5d.
- 5-Dehydroavenasterol <=> Isofucosterol (R07487, EC 1.3.1.21). Catalysed by 7-dehydrocholesterol reductase: Dhcr7 (121458015).
- Isofucosterol <=> beta-Sitosterol. Isofucosterol + NADPH + H+ <=> beta-Sitosterol + NADP+ (R07488, EC 1.3.1.-). Catalysed by Delta24-sterol reductase: Dhcr24 (121448218).
- 5-Dehydroepisterol <=> 24-Methylenecholesterol (R07492, EC 1.3.1.21). Catalysed by 7-dehydrocholesterol reductase: Dhcr7.
- 24-Methylenecholesterol <=> Campesterol. 24-Methylenecholesterol + NADPH + H+ <=> Campesterol + NADP+ (R07493, EC 1.3.1.-). Catalysed by Delta24-sterol reductase: Dhcr24.
- OPC8-CoA <=> trans-2-Enoyl-OPC8-CoA. OPC8-CoA + FAD <=> trans-2-Enoyl-OPC8-CoA + FADH2 (R07888, EC 1.3.3.6). Catalysed by acyl-CoA oxidase: Acox1 (121436106), Acox3 (121436589), 121459393.
- 3-Oxo-OPC8-CoA <=> OPC6-CoA. OPC6-CoA + Acetyl-CoA <=> CoA + 3-Oxo-OPC8-CoA (R07891, EC 2.3.1.16). Catalysed by acetyl-CoA acyltransferase 1: 121464316, 121464356.
- OPC6-CoA <=> trans-2-Enoyl-OPC6-CoA. OPC6-CoA + FAD <=> trans-2-Enoyl-OPC6-CoA + FADH2 (R07892, EC 1.3.3.6). Catalysed by acyl-CoA oxidase: Acox1, Acox3, 121459393.
- 3-Oxo-OPC6-CoA <=> OPC4-CoA. OPC4-CoA + Acetyl-CoA <=> CoA + 3-Oxo-OPC6-CoA (R07895, EC 2.3.1.16). Catalysed by acetyl-CoA acyltransferase 1: 121464316, 121464356.
- OPC4-CoA <=> trans-2-Enoyl-OPC4-CoA. OPC4-CoA + FAD <=> trans-2-Enoyl-OPC4-CoA + FADH2 (R07896, EC 1.3.3.6). Catalysed by acyl-CoA oxidase: Acox1, Acox3, 121459393.
- 3-Oxo-OPC4-CoA <=> (+)-7-Isojasmonic acid CoA. (+)-7-Isojasmonic acid CoA + Acetyl-CoA <=> CoA + 3-Oxo-OPC4-CoA (R07899, EC 2.3.1.16). Catalysed by acetyl-CoA acyltransferase 1: 121464316, 121464356.
- 3-Methyl-2-oxobutanoic acid <=> L-Valine. L-Valine + 2-Oxoglutarate <=> 3-Methyl-2-oxobutanoic acid + L-Glutamate (R01214, EC 2.6.1.42). Catalysed by branched-chain amino acid aminotransferase: Bcat1 (121442606), Bcat2 (121451803).
- (S)-3-Methyl-2-oxopentanoic acid <=> L-Isoleucine. L-Isoleucine + 2-Oxoglutarate <=> (S)-3-Methyl-2-oxopentanoic acid + L-Glutamate (R02199, EC 2.6.1.42). Catalysed by branched-chain amino acid aminotransferase: Bcat1, Bcat2.
- L-Glutamate <=> L-Glutamyl-tRNA(Glu). tRNA(Glu) + L-Glutamate + ATP <=> L-Glutamyl-tRNA(Glu) + Diphosphate + AMP (R05578, EC 6.1.1.17). Catalysed by glutamyl-tRNA synthetase: Ears2 (121457803); bifunctional glutamyl/prolyl-tRNA synthetase: Eprs1 (121435850).
- Riboflavin <=> FMN. ATP + Riboflavin <=> ADP + FMN (R00549, EC 2.7.1.26). Catalysed by riboflavin kinase: 121449042, Rfk (121454790).
- FMN <=> FAD. ATP + FMN <=> Diphosphate + FAD (R00161, EC 2.7.7.2). Catalysed by FAD synthetase: Flad1 (121451013).
- 4-Hydroxybenzoate + all-trans-Polyprenyl diphosphate <=> 4-Hydroxy-3-polyprenylbenzoate. all-trans-Polyprenyl diphosphate + 4-Hydroxybenzoate <=> 4-Hydroxy-3-polyprenylbenzoate + Diphosphate (R05000, EC 2.5.1.39). Catalysed by 4-hydroxybenzoate polyprenyltransferase: Coq2 (121441011), 121460938.
- 2-Methoxy-6-all-trans-polyprenyl-1,4-benzoquinol <=> 5-Methoxy-2-methyl-3-(all-trans-polyprenyl)benzene-1,4-diol. S-Adenosyl-L-methionine + 2-Methoxy-6-all-trans-polyprenyl-1,4-benzoquinol <=> S-Adenosyl-L-homocysteine + 5-Methoxy-2-methyl-3-(all-trans-polyprenyl)benzene-1,4-diol (R09737, EC 2.1.1.201). Catalysed by 2-methoxy-6-polyprenyl-1,4-benzoquinol methylase: Coq5 (121444754).
- 5-Methoxy-2-methyl-3-(all-trans-polyprenyl)benzene-1,4-diol <=> 3-Demethylubiquinol. 5-Methoxy-2-methyl-3-(all-trans-polyprenyl)benzene-1,4-diol + Reduced acceptor + Oxygen <=> 3-Demethylubiquinol + Acceptor + H2O (R12067, EC 1.14.99.60). Catalysed by 3-demethoxyubiquinol 3-hydroxylase: Coq7 (121457834).
- D-Fructose 6-phosphate <=> D-Mannose 6-phosphate. D-Mannose 6-phosphate <=> D-Fructose 6-phosphate (R00772, EC 5.3.1.8). Catalysed by mannose-6-phosphate isomerase: Mpi (121445356).
- D-Mannose 6-phosphate <=> D-Mannose 1-phosphate (R01818, EC 5.4.2.8). Catalysed by phosphomannomutase: Pmm1 (121461098), Pmm2 (121463695).
- D-Mannose 1-phosphate <=> GDP-mannose. GTP + D-Mannose 1-phosphate <=> Diphosphate + GDP-mannose (R00885, EC 2.7.7.13). Catalysed by mannose-1-phosphate guanylyltransferase: Gmppa (121447121), Gmppb (121464199).
- L-Galactose <=> L-Galactono-1,4-lactone. L-Galactose + NAD+ <=> L-Galactono-1,4-lactone + NADH + H+ (R07675, EC 1.1.1.122). Catalysed by D-threo-aldose 1-dehydrogenase: Hsd17b14 (121463223).
- L-Methionine <=> S-Adenosyl-L-methionine. Orthophosphate + Diphosphate + S-Adenosyl-L-methionine <=> ATP + L-Methionine + H2O (R00177, EC 2.5.1.6). Catalysed by S-adenosylmethionine synthetase: Mat2a (121434832), Mat1a (121454891), Mat2b (121464073).
- L-Tryptophan <=> Tryptamine. L-Tryptophan <=> Tryptamine + CO2 (R00685, EC 4.1.1.105, 4.1.1.28). Catalysed by aromatic-L-amino-acid/L-tryptophan decarboxylase: Ddc (121459409).
- Amylose <=> Starch (R02110, EC 2.4.1.18). Catalysed by 1,4-alpha-glucan branching enzyme: Gbe1 (121465422).
- L-Aspartate <=> beta-Alanine. L-Aspartate <=> beta-Alanine + CO2 (R00489, EC 4.1.1.11, 4.1.1.15). Catalysed by glutamate decarboxylase: Gad1 (121433227), Gad2 (121440739); sulfinoalanine decarboxylase / aspartate 1-decarboxylase: Csad (121444161), 121459321, Gadl1 (121464486).
- dTDP-glucose <=> dTDP-4-oxo-6-deoxy-D-glucose. dTDP-glucose <=> dTDP-4-oxo-6-deoxy-D-glucose + H2O (R06513, EC 4.2.1.46). Catalysed by dTDP-glucose 4,6-dehydratase: Tgds (121460245).
- Phenylpyruvate <=> L-Phenylalanine. L-Phenylalanine + 2-Oxoglutarate <=> Phenylpyruvate + L-Glutamate (R00694, EC 2.6.1.1, 2.6.1.5). Catalysed by tyrosine aminotransferase: Tat (121447549); aspartate aminotransferase, cytoplasmic: Got1 (121454307), Got1l1 (121462423); aspartate aminotransferase, mitochondrial: 121435363, Got2 (121447421).
- 24-Methylenecholesterol <=> 24-epi-Campesterol. 24-Methylenecholesterol + NADPH + H+ <=> 24-epi-Campesterol + NADP+ (R11096, EC 1.3.1.-). Catalysed by Delta24-sterol reductase: Dhcr24.
- trans,trans-Farnesyl diphosphate <=> ditrans,polycis-Polyprenyl diphosphate. trans,trans-Farnesyl diphosphate + n Isopentenyl diphosphate <=> ditrans,polycis-Polyprenyl diphosphate + n Diphosphate (R05556, EC 2.5.1.87). Catalysed by ditrans,polycis-polyprenyl diphosphate synthase: Dhdds (121448690); dehydrodolichyl diphosphate syntase complex subunit NUS1: Nus1 (121449498), 121458323.
- trans,trans-Farnesyl diphosphate <=> all-trans-Decaprenyl diphosphate. trans,trans-Farnesyl diphosphate + 7 Isopentenyl diphosphate <=> all-trans-Decaprenyl diphosphate + 7 Diphosphate (R09249, EC 2.5.1.91). Catalysed by decaprenyl-diphosphate synthase subunit 1: Pdss1 (121440731); decaprenyl-diphosphate synthase subunit 2: Pdss2 (121450174).
- trans,trans-Farnesyl diphosphate <=> S-Farnesyl protein. trans,trans-Farnesyl diphosphate + Protein-cysteine <=> S-Farnesyl protein + Diphosphate (R09844, EC 2.5.1.58). Catalysed by protein farnesyltransferase subunit beta: 121452291; protein farnesyltransferase/geranylgeranyltransferase type-1 subunit alpha: Fnta (121462267).
- S-Farnesyl protein <=> Protein C-terminal S-farnesyl-L-cysteine. S-Farnesyl protein + H2O <=> Protein C-terminal S-farnesyl-L-cysteine + Peptide (R09845, EC 3.4.24.84). Catalysed by STE24 endopeptidase: Zmpste24 (121448513); intramembrane prenyl-peptidase: Rce1 (121454655).
- Protein C-terminal S-farnesyl-L-cysteine <=> Protein C-terminal S-farnesyl-L-cysteine methyl ester. S-Adenosyl-L-methionine + Protein C-terminal S-farnesyl-L-cysteine <=> S-Adenosyl-L-homocysteine + Protein C-terminal S-farnesyl-L-cysteine methyl ester (R04496, EC 2.1.1.100). Catalysed by protein-S-isoprenylcysteine O-methyltransferase: Icmt (121448923).
- Farnesylcysteine <=> 2-trans,6-trans-Farnesal. Farnesylcysteine + Oxygen + H2O <=> 2-trans,6-trans-Farnesal + L-Cysteine + Hydrogen peroxide (R09562, EC 1.8.3.5, 1.8.3.6). Catalysed by prenylcysteine oxidase / farnesylcysteine lyase: Pcyox1 (121437787).
- Lanosterol <=> 4,4-Dimethyl-5alpha-cholesta-8,14,24-trien-3beta-ol. Lanosterol + 6 Reduced ferredoxin + 6 H+ + 3 Oxygen <=> 4,4-Dimethyl-5alpha-cholesta-8,14,24-trien-3beta-ol + Formate + 6 Oxidized ferredoxin + 4 H2O (R12323, EC 1.14.15.36). Catalysed by sterol 14alpha-demethylase: 121463334.
- Zymosterol <=> 5alpha-Cholest-8-en-3beta-ol. Zymosterol + NADPH + H+ <=> 5alpha-Cholest-8-en-3beta-ol + NADP+ (R07498, EC 1.3.1.72). Catalysed by Delta24-sterol reductase: Dhcr24.
- Acyl-carrier protein + Malonyl-CoA <=> Malonyl-[acyl-carrier protein]. Malonyl-CoA + Acyl-carrier protein <=> CoA + Malonyl-[acyl-carrier protein] (R01626, EC 2.3.1.39). Catalysed by [acyl-carrier-protein] S-malonyltransferase: Mcat (121461418).
- Acetyl-CoA + Oxaloacetate <=> Citrate. ATP + Citrate + CoA <=> ADP + Orthophosphate + Acetyl-CoA + Oxaloacetate (R00352, EC 2.3.3.8). Catalysed by ATP citrate (pro-S)-lyase: Acly (121442402).
- Acetyl-CoA <=> Malonyl-CoA. ATP + Acetyl-CoA + HCO3- <=> ADP + Orthophosphate + Malonyl-CoA (R00742, EC 6.4.1.2). Catalysed by acetyl-CoA carboxylase / biotin carboxylase 2: Acacb (121446056); acetyl-CoA carboxylase / biotin carboxylase 1: Acaca (121456289).
- Acetaldehyde <=> Acetate. Acetaldehyde + NAD+ + H2O <=> Acetate + NADH + H+ (R00710, EC 1.2.1.3). Catalysed by aldehyde dehydrogenase (NAD+): Aldh2 (121446413), Aldh3a2 (121456717), Aldh1b1 (121458337); aldehyde dehydrogenase family 9 member A1: Aldh9a1 (121455143); aldehyde dehydrogenase family 7 member A1: 121440676, 121443639.
- Acetate <=> Acetyl-CoA. ATP + Acetate + CoA <=> AMP + Diphosphate + Acetyl-CoA (R00235, EC 6.2.1.1). Catalysed by acetyl-CoA synthetase: Acss2 (121460113), Acss1 (121460323).
- Propanoyl-CoA + Acetyl-CoA <=> 2-Methylacetoacetyl-CoA. Propanoyl-CoA + Acetyl-CoA <=> CoA + 2-Methylacetoacetyl-CoA (R00927, EC 2.3.1.16). Catalysed by acetyl-CoA acyltransferase 2: Acaa2; acetyl-CoA acyltransferase: 121439638; acetyl-CoA acyltransferase 1: 121464316, 121464356.
- cis-beta-D-Glucosyl-2-hydroxycinnamate <=> cis-2-Hydroxycinnamate. cis-beta-D-Glucosyl-2-hydroxycinnamate + H2O <=> cis-2-Hydroxycinnamate + D-Glucose (R04998, EC 3.2.1.21). Catalysed by beta-glucosidase: 121442289.
- Acetaldehyde <=> Acetate. Acetaldehyde + NADP+ + H2O <=> Acetate + NADPH + H+ (R00711, EC 1.2.1.5). Catalysed by aldehyde dehydrogenase (NAD(P)+): 121453982, Aldh3b1 (121454242), 121454501, Aldh3a1 (121456346).
- Very-long-chain acyl-CoA + Malonyl-CoA <=> Very-long-chain 3-oxoacyl-CoA. Very-long-chain acyl-CoA + Malonyl-CoA <=> Very-long-chain 3-oxoacyl-CoA + CO2 + CoA (R10825, EC 2.3.1.199). Catalysed by elongation of very long chain fatty acids protein 6: Elovl6 (121444933); elongation of very long chain fatty acids protein 2: Elovl2 (121434019); elongation of very long chain fatty acids protein 5: Elovl5 (121466178); elongation of very long chain fatty acids protein 1: Elovl1 (121448552); elongation of very long chain fatty acids protein 3: Elovl3 (121453775); elongation of very long chain fatty acids protein 4: Elovl4 (121466218); elongation of very long chain fatty acids protein 7: Elovl7 (121455928).
- Malonyl-CoA <=> Dodecanoyl-[acyl-carrier protein]. Malonyl-CoA + Acetyl-CoA <=> Dodecanoyl-[acyl-carrier protein] (R11671). Catalysed by [acyl-carrier-protein] S-malonyltransferase: Mcat.
- 4-Hydroxybenzoate + all-trans-Nonaprenyl diphosphate <=> 3-Nonaprenyl-4-hydroxybenzoate. all-trans-Nonaprenyl diphosphate + 4-Hydroxybenzoate <=> Diphosphate + 3-Nonaprenyl-4-hydroxybenzoate (R07273, EC 2.5.1.39). Catalysed by 4-hydroxybenzoate polyprenyltransferase: Coq2, 121460938.
- (9Z,12Z,15Z)-Octadecatrienoic acid <=> Stearidonic acid. (9Z,12Z,15Z)-Octadecatrienoic acid + Reduced acceptor + Oxygen <=> Stearidonic acid + Acceptor + 2 H2O (R07861, EC 1.14.19.-). Catalysed by acyl-CoA 6-desaturase (Delta-6 desaturase): Fads2 (121453878).
- L-Aspartate <=> Oxaloacetate. L-Aspartate + 2-Oxoglutarate <=> Oxaloacetate + L-Glutamate (R00355, EC 2.6.1.1). Catalysed by aspartate aminotransferase, cytoplasmic: Got1, Got1l1; aspartate aminotransferase, mitochondrial: 121435363, Got2.
- Pyruvate <=> Phosphoenolpyruvate. ATP + Pyruvate <=> ADP + Phosphoenolpyruvate (R00200, EC 2.7.1.40). Catalysed by pyruvate kinase: 121446439, Pkm (121466038); pyruvate kinase isozymes R/L: Pklr (121450778).

The pathway described above: Biosynthesis of secondary metabolites - Microtus oregoni (creeping vole)
KEGG pathway morg01110
Class: Pathway map
